SRR9220490.asm1 (Gibbons-Lab/2021_microbiome_course_data): Glutathione metabolism
Organism: an organism or community that the file does not name
3 reactions and 4 genes.
The model file names no subsystems; reactions are grouped by the subsystem or pathway that their identifiers have in BiGG, VMH, KEGG or MetaCyc, so a group may be only a fragment of its pathway.

reaction | equation | compartment | EC | gene rule | PMID
GTHPe: Glutathione peroxidase | 2 Reduced glutathione + Hydrogen peroxide => Oxidized glutathione + 2 H2O | extracellular space | 1.11.1.9 | k141_106_5 | -
GTHPi: Glutathione peridoxase | 2 Reduced glutathione + Hydrogen peroxide => Oxidized glutathione + 2 H2O | cytosol | 1.11.1.9 | k141_106_5 or k141_106_61 or k141_166_50 | -
GTHRDH_syn: Glutathione hydralase (periplasmic) | Reduced glutathione + H2O => Cys Gly + L-Glutamate | cytosol | 3.4.19.13 | k141_125_109 | -

Genes: k141_106_5, k141_106_61, k141_166_50, k141_125_109